Valine, leucine, and isoleucine metabolism in Homo sapiens
Subsystem of blankName (saracardoso/Metabolic_Models), a genome-scale metabolic model of Homo sapiens. It holds 52 reactions and 48 genes.

reaction | equation | compartment | EC | gene rule | PMID
MAR03747 | AKG + valine -> 3-methyl-2-oxobutyrate + glutamate | cytosol | 2.6.1.42 | BCAT1 | - Closed in the default model.
MAR11479: Formation of 2-Hydroxy-Isovalerate | 3-methyl-2-oxobutyrate + H+ + NADH <-> NAD+ + 2-Hydroxy-Isovalerate | cytosol | 1.1.1.27 | (LDHB and LDHA) or LDHB or LDHA or UEVLD or LDHC or LDHAL6A or LDHAL6B | 1429566
MAR03777 | AKG + isoleucine -> 2-oxo-3-methylvalerate + glutamate | cytosol | 2.6.1.42 | BCAT1 | - Closed in the default model.
MAR11476: Formation of 2-Hydroxy-3-Methyl-Valerate | 2-oxo-3-methylvalerate + H+ + NADH -> NAD+ + 2-Hydroxy-3-Methyl-Valerate | cytosol | 1.1.1.27 | (LDHB and LDHA) or LDHB or LDHA or UEVLD or LDHC or LDHAL6A or LDHAL6B | 1429566 Closed in the default model.
MAR04797 | 2-methyl-3-oxopropanoate + H2O + NAD+ -> 2 H+ + methylmalonate + NADH | cytosol | 1.2.1.3 | ALDH3A2 or ALDH2 or ALDH1B1 or ALDH9A1 or ALDH7A1 | 10947204, 10989432, 1527093, 16683190, 8120000, 8155713, 8634152, 9787093 Closed in the default model.
MAR06923 | AKG + leucine -> 4-methyl-2-oxopentanoate + glutamate | cytosol | 2.6.1.42, 2.6.1.6 | BCAT1 | - Closed in the default model.
MAR06924 | 4-methyl-2-oxopentanoate + O2 -> beta-hydroxy-beta-methylbutyrate + CO2 | cytosol | 1.13.11.- | ALOXE3 or ALOX12B or IDO2 | 11027593, 11027593, 11027593, 11027593
MAR03769 | 3-methylcrotonyl-CoA + ubiquinol <-> isovaleryl-CoA + ubiquinone | mitochondria | 1.3.8.4 | IVD | 3597357, 9214289
MAR03773 | 3-methylcrotonyl-CoA + ATP + HCO3- -> 3-methylglutaconyl-CoA + ADP + H+ + Pi | mitochondria | 6.4.1.4 | MCCC1 and MCCC2 | 11401427
MAR03775 | 3-methylglutaconyl-CoA + H2O <-> HMG-CoA | mitochondria | 4.2.1.18 | AUH | 3071703
MAR11495: Formation of 3-Methyl-Glutaconate | 3-methylglutaconyl-CoA + H2O -> CoA + H+ + 3-Methyl-Glutaconate | mitochondria | - | - | 7603789 Closed in the default model.
MAR03790 | 2-methyl-3-oxopropanoate + H2O + O2 -> H+ + H2O2 + methylmalonate | cytosol | 1.2.3.1 | AOX1 | 11569919, 16143537 Closed in the default model.
MAR09941: Glycine N-Acyltransferase, Phenylacetate | glycine + phenylacetyl-CoA -> CoA + H+ + Phenylacetylglycine_phacgly | cytosol | 2.3.1.13 | - | - Closed in the default model.
MAR11492: Formation of 3-Hydroxy-3-Methyl-Glutarate | H2O + HMG-CoA -> CoA + H+ + 3-Hydroxy-3-Methyl-Glutarate | cytosol | - | - | 11755680, 20470824
MAR11499: Formation of 3-Methyl-Glutarate | H+ + NADPH + 3-Methyl-Glutaconate -> NADP+ + 3-Methyl-Glutarate | cytosol | - | - | 20882351, 21050883 Closed in the default model.
MAR11525: Formation of 3-Hydroxy-Isovalerate | H2O + 3-Hydroxyisovaleryl Coenzyme A -> CoA + H+ + 3-Hydroxyisovaleric Acid | mitochondria | - | - | 4684367, 7116632 Closed in the default model.
MAR03206 | 2-methylacetoacetyl-CoA + CoA -> acetyl-CoA + propanoyl-CoA | mitochondria | 2.3.1.16 | HADHA and HADHB and ACAA2 | 10064897, 1121274, 15043762, 2575092, 6378901, 7958339
MAR10412: Acetylation of Isoleucine | acetyl-CoA + isoleucine -> CoA + H+ + Acetyl Isoleucine (Chemspider Id: 9964364) | mitochondria | - | - | 24816252 Closed in the default model.
MAR10416: Acetylation of Leucine | acetyl-CoA + leucine -> CoA + H+ + N-Acetylleucine | mitochondria | - | - | 24816252 Closed in the default model.
MAR03208 | ATP + HCO3- + propanoyl-CoA -> ADP + H+ + methylmalonyl-CoA + Pi | mitochondria | 6.4.1.3 | PCCB and PCCA | 2740237, 6765947
MAR03213 | methylmalonyl-CoA -> (R)-methylmalonyl-CoA | mitochondria | 5.1.99.1 | MCEE | 11481338, 2862845, 3071715, 13934211, 11481338
MAR03215 | (R)-methylmalonyl-CoA -> succinyl-CoA | mitochondria | 5.4.99.2 | MMUT | 2453061, 6124211, 9285782
MAR08787 | H+ + methylmalonyl-CoA -> CO2 + propanoyl-CoA | mitochondria | 4.1.1.9 | MLYCD | - Closed in the default model.
MAR03211 | propanoyl-CoA + ubiquinone -> acrylyl-CoA + ubiquinol | mitochondria | 1.3.8.7 | ACADM | 10502673, 3597357, 4062874 Closed in the default model.
MAR03796 | AMP + H+ + propanoyl-CoA -> CoA + propinol adenylate | mitochondria | 6.2.1.1, 6.2.1.17 | ACSS3 or ACSS2 or ACSS1 | 10843999, 1924964, 2009071, 2884217, 7341659 Closed in the default model.
MAR02146: (S)-Methylmalonyl Coenzyme A Hydrolase | H2O + methylmalonyl-CoA <-> CoA + H+ + methylmalonate | mitochondria | 3.1.2.17 | - | 3071714, 6885824
MAR03763 | CoA + H+ + methylmalonate -> (R)-methylmalonyl-CoA + H2O | mitochondria | 3.1.2.17, 1.2.1.18 | ALDH6A1 | 3071714, 6885824 Closed in the default model.
MAR03744 | AKG + valine -> 3-methyl-2-oxobutyrate + glutamate | mitochondria | 2.6.1.42 | BCAT2 | 12234469, 12504794, 8938168, 9681479, 974100 Closed in the default model.
MAR03748 | 3-methyl-2-oxobutyrate + CoA + NAD+ -> CO2 + isobutyryl-CoA + NADH | mitochondria | 1.2.1.25 | BCKDHB and TMEM91 and BCKDHA | -
MAR06417 | CoA + S-(2-methylpropanoyl)-dihydrolipoamide <-> dihydrolipoamide + isobutyryl-CoA | mitochondria | 2.3.1.168 | DBT | 9665099, 2699399, 9665099, 2699399
MAR03751 | isobutyryl-CoA + ubiquinone -> methacrylyl-CoA + ubiquinol | mitochondria | 1.3.8.1, 1.3.99.12 | ACADS or ACADSB | 12855692, 6401712, 6874697, 3597357
MAR03753 | H2O + methacrylyl-CoA -> 3-hydroxyisobutyryl-CoA | mitochondria | 4.2.1.17 | HADHA and EHHADH and ECHS1 | 10671535, 12467702
MAR03755 | 3-hydroxyisobutyryl-CoA + H2O -> 3-hydroxyisobutyrate + CoA + H+ | mitochondria | 3.1.2.4 | HIBCH | 11580916, 8188708
MAR03757 | 3-hydroxyisobutyrate + NAD+ -> 2-methyl-3-oxopropanoate + H+ + NADH | mitochondria | 1.1.1.31, 1.1.1.35 | HSD17B10 or HIBADH or HADH | 10329704, 10989433, 16466957, 16794601, 6773478, 8313870, 8687463
MAR03761 | 2-methyl-3-oxopropanoate + CoA + NAD+ -> (R)-methylmalonyl-CoA + H+ + NADH | mitochondria | 1.2.1.18 | ALDH6A1 | 10989432, 2768248
MAR03795 | 2-methyl-3-oxopropanoate + CoA + NAD+ -> CO2 + NADH + propanoyl-CoA | mitochondria | 1.2.1.27 | ALDH6A1 | 10989432, 1527093, 2768248, 8120000 Closed in the default model.
MAR08088 | 2-methyl-3-oxopropanoate + glutamate <-> AKG + L-3-amino-isobutanoate | mitochondria | 2.6.1.22 | ABAT | -
MAR03778 | AKG + isoleucine -> 2-oxo-3-methylvalerate + glutamate | mitochondria | 2.6.1.42 | BCAT2 | 12234469, 12504794, 8938168, 9681479, 974100 Closed in the default model.
MAR06419 | 2-oxo-3-methylvalerate + H+ + lipoamide -> CO2 + S-(2-methylbutanoyl)-dihydrolipoamide | mitochondria | 1.2.4.4 | BCKDHB and TMEM91 and BCKDHA | 11839747, 12387880, 15576032
MAR06420 | CoA + S-(2-methylbutanoyl)-dihydrolipoamide -> 2-methylbutyryl-CoA + dihydrolipoamide | mitochondria | 2.3.1.168 | DBT | 1943690
MAR03783 | 2-methylbutyryl-CoA + ubiquinone -> tiglyl-CoA + ubiquinol | mitochondria | 1.3.8.1, 1.3.99.12 | ACADS or ACADSB | 6401712 Closed in the default model.
MAR03785 | H2O + tiglyl-CoA -> (S)-3-hydroxy-2-methylbutyryl-CoA | mitochondria | 4.2.1.17 | HADHA and EHHADH and ECHS1 | 10671535, 12467702
MAR03823 | (S)-3-hydroxy-2-methylbutyryl-CoA + NAD+ <-> 2-methylacetoacetyl-CoA + H+ + NADH | mitochondria | 1.1.1.178, 1.1.1.35 | HSD17B10 or HADH | 10329704, 7639524, 8687463
MAR11482: Formation of 2-Methyl-3-Hydroxy-Butyrate | (S)-3-hydroxy-2-methylbutyryl-CoA + H2O -> CoA + H+ + 2-Methyl-3-Hydroxy-Butyrate | mitochondria | - | - | 10755375, 1861461, 8487503 Closed in the default model.
MAR03780 | 2-oxo-3-methylvalerate + CoA + NAD+ -> 2-methylbutyryl-CoA + CO2 + NADH | mitochondria | 1.2.1.25 | BCKDHB and TMEM91 and BCKDHA | -
MAR03792 | 2-methyl-3-oxopropanoate + glutamate <-> AKG + D-3-amino-isobutanoate | mitochondria | 2.6.1.22, 2.6.1.40 | AGXT2 or ABAT | 5773299
MAR03765 | AKG + leucine -> 4-methyl-2-oxopentanoate + glutamate | mitochondria | 2.6.1.42, 2.6.1.6 | BCAT2 | 12234469, 12504794, 8938168, 9681479, 974100 Closed in the default model.
MAR06421 | 4-methyl-2-oxopentanoate + H+ + lipoamide -> CO2 + S-(3-methylbutanoyl)-dihydrolipoamide | mitochondria | 1.2.4.4 | BCKDHB and TMEM91 and BCKDHA | 11839747, 12387880, 15576032
MAR06422 | CoA + S-(3-methylbutanoyl)-dihydrolipoamide -> dihydrolipoamide + isovaleryl-CoA | mitochondria | 2.3.1.168 | DBT | 1943690
MAR03767 | 4-methyl-2-oxopentanoate + CoA + NAD+ -> CO2 + isovaleryl-CoA + NADH | mitochondria | 1.2.1.25 | BCKDHB and TMEM91 and BCKDHA | -
MAR03759 | 2-methyl-3-oxopropanoate + H2O + NAD+ -> 2 H+ + methylmalonate + NADH | mitochondria | 1.2.1.3, 1.2.3.1 | ALDH3A2 or ALDH2 or ALDH1B1 or AOX1 or ALDH9A1 or ALDH7A1 | 10947204, 10989432, 1527093, 16683190, 8120000, 8155713, 8634152, 9787093 Closed in the default model.
MAR06416 | 3-methyl-2-oxobutyrate + H+ + lipoamide -> CO2 + S-(2-methylpropanoyl)-dihydrolipoamide | mitochondria | 1.2.4.4 | BCKDHB and TMEM91 and BCKDHA | 11839747, 12387880, 15576032